EMBL GEMs Delftia acidovorans SPH 1: genome-scale metabolic model of Delftia acidovorans SPH 1
Built automatically with CarveMe from the RefSeq genome (Machado et al. 2018, PMID 30192979).

The model has 1901 reactions, 1311 metabolites and 1082 genes. Metabolites by compartment: cytosol 883, periplasm 251, extracellular space 177.
The model file names no subsystems; reactions are grouped by the subsystem or pathway that their identifiers have in BiGG, VMH, KEGG or MetaCyc, so a group may be only a fragment of its pathway.

Subsystems (reactions, genes):
- Transport, Inner Membrane: 193, 127
- Exchange and demand reactions: 177, 0
- Glycerophospholipid metabolism: 169, 20
- Cofactor and Prosthetic Group Biosynthesis: 138, 125
- Cell Envelope Biosynthesis: 115, 48
- Nucleotide Salvage Pathway: 92, 72
- Transport, Outer Membrane Porin: 91, 3
- Alternate Carbon Metabolism: 89, 101
- Transport: 79, 80
- Membrane Lipid Metabolism: 54, 47
- Inorganic Ion Transport and Metabolism: 47, 45
- Transport, extracellular: 35, 29
- Arginine and proline metabolism: 32, 39
- Murein Recycling: 31, 21
- Oxidative Phosphorylation: 27, 44
- Transport, Outer Membrane: 26, 7
- Purine and Pyrimidine Biosynthesis: 26, 27
- Reactions with no subsystem: 21, 16
- Glycolysis / Gluconeogenesis: 20, 23
- Tyrosine, Tryptophan, and Phenylalanine Metabolism: 20, 32
- Valine, leucine, and isoleucine metabolism: 19, 25
- Aromatic Compounds Degradation, B Ketoadipate pathway: 19, 15
- Methionine Metabolism: 16, 17
- Histidine metabolism: 16, 17
- Lipopolysaccharide Biosynthesis / Recycling: 16, 16
- Pyruvate metabolism: 13, 17
- Cysteine Metabolism: 13, 19
- Folate Metabolism: 13, 16
- Threonine and Lysine Metabolism: 13, 20
- Lysine metabolism: 12, 5
- Pentose phosphate pathway: 12, 13
- Citric Acid Cycle: 11, 18
- Murein Biosynthesis: 11, 9
- Alanine and Aspartate Metabolism: 10, 18
- Carbohydrates and related molecules: 10, 6
- Glycine and Serine Metabolism: 9, 16
- 4 hydroxyphenylacetate catabolism: 7, 7
- Tyrosine metabolism: 7, 8
- Nucleotides and nucleic acids: 7, 2
- Nitrogen metabolism: 7, 6
- Amino acids and related molecules: 7, 3
- Phosphate and sulfur: 7, 1
- Anaplerotic Reactions: 7, 7
- Lipids: 6, 6
- Vitamins and Cofactor Biosynthesis: 6, 4
- Aromatic Compound degradation: 6, 3
- Glutamate metabolism: 6, 7
- Pyrimidine metabolism: 5, 4
- Valine, leucine and isoleucine degradation: 5, 5
- Sulfur metabolism: 4, 6
- Methylglyoxal Metabolism: 4, 6
- NAD Metabolism: 4, 4
- Fatty Acid Degradation: 3, 8
- Propanoate metabolism: 3, 5
- TCA cycle: 3, 3
- Glycerolipid metabolism: 3, 5
- Purine metabolism: 3, 1
- Other Amino Acid Metabolism: 3, 5
- Pyrimidine catabolism: 3, 2
- Fatty acid activation: 3, 7
- Central Metabolism: 3, 6
- Glyoxylate Metabolism: 3, 4
- Glycine, serine, alanine, and threonine metabolism: 3, 4
- Purine synthesis: 2, 1
- Alanine, aspartate and glutamate metabolism: 2, 3
- Glycine, serine and threonine metabolism: 2, 2
- Butanoate metabolism: 2, 4
- Aromatic Compounds Degradation, Toluene Pathway: 2, 2
- Nucleotides: 2, 1
- cyanophycin metabolism: 2, 1
- Folate biosynthesis: 2, 1
- Riboflavin metabolism: 2, 2
- Fructose and mannose metabolism: 2, 2
- Energy Metabolism: 2, 1
- Putative Transporters: 2, 0
- Glyoxylate and dicarboxylate metabolism: 2, 8
- Glutathione metabolism: 2, 3
- Terpenoid backbone biosynthesis: 2, 3
- Channel-type facilitator: 2, 4
- Biomass and maintenance functions: 2, 4
- Gluconeogenesis: 2, 2
- Respiration: 2, 2
- Benzoate degradation: 1, 3
- Urea cycle and metabolism of amino groups: 1, 2
- Aminosugars metabolism: 1, 0
- Transport of unknown mechanism: 1, 0
- Coenzymes and prosthetic groups: 1, 1
- Purine metabolism (De novo): 1, 2
- IMP Biosynthesis: 1, 2
- Redox Metabolism: 1, 2
- Urea cycle/amino group metabolism: 1, 1
- Alternate Carbon and Nitrogen source, Amines and Polyamines Metabolism: 1, 1
- Phenylacetyl-CoA pathway: 1, 5
- Tetrahydrobiopterin: 1, 1
- Methane metabolism: 1, 5
- Membrane bioenergetics: 1, 0
- Membrane Metabolism: 1, 0
- Calvin cycle/Pentose phosphate pathway: 1, 1
- Starch and sucrose metabolism: 1, 0
- Fatty Acid Metabolism: 1, 1
- Nucleotide Metabolism: 1, 1
- Polyprenyl Metabolism: 1, 1
- Inositol phosphate metabolism: 1, 1
- 1 2 Propanediol Catabolism: 1, 1
- Inositol Metabolism: 1, 1
- Other: 1, 0
- Nitrite metabolism: 1, 1
- Amino Acid Metabolism: 1, 2
- Aromatic Acid Breakdown: 1, 0
- Phenylalanine metabolism: 1, 6
- Homogentisate Pathway: 1, 1
- Vitamin B6 metabolism: 1, 1
- PEP-dependent transporter: 1, 0
- Secondary transporters: 1, 0
- Glycogen and sucrose metabolism: 1, 1
- Oxidoreduction of electron transfer metabolites: 1, 1
- SUCC transport: 1, 1
- Cofactor and Prosthetic Group Metabolism: 1, 6
- ATP-driven transport: 1, 5
- Tryptophan metabolism: 1, 6
- UREA CYCLE: 1, 3
- Transport, ABC system: 1, 5

Biomass reaction Biomass reaction: 0.000215957 10-Formyltetrahydrofolate + 0.497466 L-Alanine + 0.000215957 S-Adenosyl-L-methionine + 0.286451 L-Arginine + 0.233442 L-Asparagine + 0.233442 L-Aspartate + 52.4155 ATP + 0.00504062 Calcium + 0.00504062 Chloride + 0.000557809 Coenzyme A + 9.68419e-05 Co2+ + 0.129292 CTP + 0.000686609 Cu2+ + 0.0886878 L-Cysteine + 0.0253397 DATP + 0.0261638 DCTP + 0.0261638 DGTP + 0.0253397 DTTP + 0.000215957 Flavin adenine dinucleotide oxidized + 0.00650293 Fe2+ + 0.00756142 Fe3+ + 0.254849 L-Glutamine + 0.254849 L-Glutamate + 0.59329 Glycine + 0.208303 GTP + 47.0666 H2O + 0.0917461 L-Histidine + 0.281354 L-Isoleucine + 0.189029 Potassium + 0.436303 L-Leucine + 0.332324 L-Lysine + 0.148832 L-Methionine + 0.00840103 Magnesium + 0.000215957 5,10-Methylenetetrahydrofolate + 0.000669178 Mn2+ + 9.68419e-05 Menaquinol 8 + 0.00177318 Nicotinamide adenine dinucleotide + 0.000432883 Nicotinamide adenine dinucleotide phosphate + 0.179414 L-Phenylalanine + 0.214074 L-Proline + 0.000215957 Pyridoxal 5'-phosphate + 0.000215957 Riboflavin + 0.208977 L-Serine + 0.004201 Sulfate + 0.000215957 5,6,7,8-Tetrahydrofolate + 0.000215957 Thiamine diphosphate + 0.245675 L-Threonine + 0.0550478 L-Tryptophan + 0.133541 L-Tyrosine + 0.0968419 Undecaprenyl-diphospho-N-acetylmuramoyl-(N-acetylglucosamine)-L-ala-D-glu-meso-2,6-diaminopimeloyl-D-ala-D-ala + 0.139553 UTP + 0.409798 L-Valine + 0.000330231 Zinc => 52.2462 ADP + 52.2462 H+ + 52.242 Phosphate + 0.749462 Diphosphate